Leucine Biosynthesis (SMP0395230)

Organism: [Clostridium] citroniae WAL-17108
Category: Metabolite Pathway / Metabolic
Propagated by homology from SMP0000831

Description
Leucine biosynthesis involves a five-step conversion process starting with the valine precursor 2-keto-isovalerate interacting with acetyl-CoA and water through a 2-isopropylmalate synthase resulting in Coenzyme A, hydrogen Ion and 2-isopropylmalic acid. The latter compound reacts with isopropylmalate isomerase which dehydrates the compound resulting in a Isopropylmaleate. This compound reacts with water through a isopropylmalate isomerase resulting in 3-isopropylmalate. This compound interacts with a NAD-driven D-malate / 3-isopropylmalate dehydrogenase results in 2-isopropyl-3-oxosuccinate. This compound interacts spontaneously with hydrogen resulting in the release of carbon dioxide and ketoleucine. Ketoleucine interacts in a reversible reaction with L-glutamic acid through a branched-chain amino-acid aminotransferase resulting in Oxoglutaric acid and L-leucine. L-leucine can then be exported outside the cytoplasm through a transporter: L-amino acid efflux transporter. In the final step, ketoleucine can be catalyzed to form L-leucine by branched-chain amino-acid aminotransferase (IlvE) and tyrosine aminotransferase (TryB). L-Glutamic acid can also be transformed into oxoglutaric acid by these two enzymes. Tyrosine aminotransferase can be suppressed by lecuine, and inhibited by 2-keto-isovarlerate and its end product, tyrosine. 2-ketoisocaproate can not be introduced if 2-keto-isovarlerate inhibit TyrB and IlvE is absent.